molybdenum cofactor biosynthesis in an organism or community that the file does not name
Subsystem of bin22.fa_assembly.RAST.mdl (vicru93/Community-scale-metabolic-modelling-in-AD), a genome-scale metabolic model of an organism or community that the file does not name. It holds 4 reactions and 17 genes.
The model file names no subsystems; reactions are grouped by the subsystem or pathway that their identifiers have in BiGG, VMH, KEGG or MetaCyc, so a group may be only a fragment of its pathway.

1. ATP phosphohydrolase (molybdate-importing), EC 3.6.3.29
   H2O [cytosol] + ATP [cytosol] + Molybdate [extracellular space] -> ADP [cytosol] + Phosphate [cytosol] + H+ [cytosol] + Molybdate [cytosol]
   Genes: bin22.fa_assembly.RAST.CDS.1884 and bin22.fa_assembly.RAST.CDS.1884_mRNA

2. adenylyl-molybdopterin:molybdate molybdate transferase (AMP-forming), EC 2.10.1.1
   H+ + Molybdate + 5'-O-{[({[(5aR,8R,9aR)-2-amino-4-oxo-6-sulfanyl-7-sulfido-3,5,5a,8,9a,10-hexahydro-4H-pyrano[3,2-g]pteridin-8-yl]methoxy}phosphinato)oxy]phosphinato}adenosine -> H2O + AMP + Mo-molybdopterin  (cytosol)
   Genes: bin22.fa_assembly.RAST.CDS.564 and bin22.fa_assembly.RAST.CDS.565 and bin22.fa_assembly.RAST.CDS.566 and bin22.fa_assembly.RAST.CDS.1105_mRNA and bin22.fa_assembly.RAST.CDS.565_mRNA and bin22.fa_assembly.RAST.CDS.2108 and bin22.fa_assembly.RAST.CDS.2494 and bin22.fa_assembly.RAST.CDS.564_mRNA and bin22.fa_assembly.RAST.CDS.2107 and bin22.fa_assembly.RAST.CDS.1105 and bin22.fa_assembly.RAST.CDS.2108_mRNA

3. [c0], EC 4.6.1.17
   H2O + (8S)-3',8-cyclo-7,8-dihydroguanosine 5'-triphosphate <-> PPi + 8-amino-2,12,12-trihydroxy-4,4a,5a,6,9,10,11,11a,12,12a-decahydro-[1,3,2]dioxaphosphinino[4',5':5,6]pyrano[3,2-g]pteridine 2-oxide  (cytosol)
   Genes: bin22.fa_assembly.RAST.CDS.1463 and bin22.fa_assembly.RAST.CDS.1463_mRNA

4. ATP:molybdopterin adenylyltransferase, EC 2.7.7.75
   ATP + Molybdopterin <-> PPi + 5'-O-{[({[(5aR,8R,9aR)-2-amino-4-oxo-6-sulfanyl-7-sulfido-3,5,5a,8,9a,10-hexahydro-4H-pyrano[3,2-g]pteridin-8-yl]methoxy}phosphinato)oxy]phosphinato}adenosine  (cytosol)
   Genes: bin22.fa_assembly.RAST.CDS.1464 and bin22.fa_assembly.RAST.CDS.1464_mRNA